Sporosarcina_sp_MAG_02_testmultiplegenomes (TheMEMOLab/SalmonMicrobialGenomeAtlas_SMGA): Glyoxylate and dicarboxylate metabolism
Organism: an organism or community that the file does not name
7 reactions and 11 genes.
The model file names no subsystems; reactions are grouped by the subsystem or pathway that their identifiers have in BiGG, VMH, KEGG or MetaCyc, so a group may be only a fragment of its pathway.

1. hydrogen peroxide hydrogen peroxide oxidoreductase, EC 1.11.1.21, 1.11.1.6
   2 H2O + O2 => 2 Hydrogen peroxide  (cytosol)
   Genes: Sporosarcina_sp._MAG_02__testmultiplegenomes.RAST.CDS.2010 or (Sporosarcina_sp._MAG_02__testmultiplegenomes.RAST.CDS.1926 or Sporosarcina_sp._MAG_02__testmultiplegenomes.RAST.CDS.858 or Sporosarcina_sp._MAG_02__testmultiplegenomes.RAST.CDS.1201)

2. Glycolate oxygen 2 oxidoreductase, EC 1.1.3.15
   O2 + Glycolate => Hydrogen peroxide + Glyoxylate  (cytosol)
   Genes: Sporosarcina_sp._MAG_02__testmultiplegenomes.RAST.CDS.744

3. isocitrate glyoxylate lyase succinate forming, EC 4.1.3.1
   Isocitrate => Glyoxylate + Succinate  (cytosol)
   Genes: Sporosarcina_sp._MAG_02__testmultiplegenomes.RAST.CDS.2724

4. 10 Formyltetrahydrofolate amidohydrolase, EC 3.5.1.10
   H2O + 10-Formyltetrahydrofolate => H+ + Formate + 5,6,7,8-Tetrahydrofolate  (cytosol)
   Genes: Sporosarcina_sp._MAG_02__testmultiplegenomes.RAST.CDS.41

5. Glycerate NAD plus oxidoreductase, EC 1.1.1.60
   NAD+ + glyc_R <=> H+ + NADH + 2-Hydroxy-3-oxopropanoate  (cytosol)
   Genes: Sporosarcina_sp._MAG_02__testmultiplegenomes.RAST.CDS.1026 or Sporosarcina_sp._MAG_02__testmultiplegenomes.RAST.CDS.315 or Sporosarcina_sp._MAG_02__testmultiplegenomes.RAST.CDS.1027

6. Glycerate NADP plus oxidoreductase, EC 1.1.1.60
   NADP+ + glyc_R <=> H+ + NADPH + 2-Hydroxy-3-oxopropanoate  (cytosol)
   Genes: Sporosarcina_sp._MAG_02__testmultiplegenomes.RAST.CDS.1026 or Sporosarcina_sp._MAG_02__testmultiplegenomes.RAST.CDS.1027 or Sporosarcina_sp._MAG_02__testmultiplegenomes.RAST.CDS.315

7. L glutamate ferredoxin oxidoreductase transaminating, EC 1.4.7.1
   2 L-Glutamate + 2 Oxidized ferredoxin <=> 2 H+ + 2-Oxoglutarate + L-Glutamine + 2 Reduced ferredoxin  (cytosol)
   Genes: Sporosarcina_sp._MAG_02__testmultiplegenomes.RAST.CDS.1462